Purine catabolism in Megamonas funiformis YIT 11815
Subsystem of AGORA 1.03 Megamonas funiformis YIT 11815, a genome-scale metabolic model of Megamonas funiformis YIT 11815. It holds 10 reactions and 7 genes.

- 5-amino-1-(5-phospho-D-ribosyl)imidazole-4-carboxylate + H+ => 5-amino-1-(5-phospho-D-ribosyl)imidazole + CO2 in the cytosol. 5aizc decarboxylase, encoded by (unknown gene and g.27486.CDS.231) or g.27486.CDS.231.
- Adenosine + H2O => Adenine + D-ribose in the cytosol. adenosine hydrolase (EC 3.2.2.1, 3.2.2.7, 3.2.2.8), encoded by g.27486.CDS.692.
- 2-deoxyadenosine + phosphate <=> 2-Deoxy-D-ribose 1-phosphate + Adenine in the cytosol. Purine-Nucleoside Phosphorylase (Deoxyadenosine) (EC 2.4.2.1), encoded by g.27486.CDS.2312.
- Deoxyguanosine + phosphate <=> 2-Deoxy-D-ribose 1-phosphate + Guanine in the cytosol. Purine-Nucleoside Phosphorylase (Deoxyguanosine) (EC 2.4.2.1, 2.4.2.4), encoded by g.27486.CDS.2312.
- Deoxyinosine + phosphate <=> 2-Deoxy-D-ribose 1-phosphate + Hypoxanthine in the cytosol. Purine-Nucleoside Phosphorylase (Deoxyinosine) (EC 2.4.2.1, 2.4.2.4), encoded by g.27486.CDS.2312.
- Inosine + phosphate <=> Hypoxanthine + alpha-D-Ribose 1-phosphate in the cytosol. Purine-Nucleoside Phosphorylase (Inosine) (EC 2.4.2.1, 2.4.2.15), encoded by g.27486.CDS.2312.
- Guanosine + phosphate <=> Guanine + alpha-D-Ribose 1-phosphate in the cytosol. Purine-Nucleoside Phosphorylase (Guanosine) (EC 2.4.2.1, 2.4.2.15), encoded by g.27486.CDS.2312.
- H2O + IMP => Inosine + phosphate in the cytosol. 5-Nucleotidase (IMP) (EC 3.1.3.5, 3.1.3.99), encoded by g.27486.CDS.1150.
- Diphosphate + Xanthosine 5-phosphate <=> 5-Phospho-alpha-D-ribose 1-diphosphate + Xanthine in the cytosol. Xanthine phosphoribosyltransferase, reversible, encoded by g.27486.CDS.324 or g.27486.CDS.779.
- H2O + NAD+ + Xanthine => H+ + NADH + Urate in the cytosol. Xanthine:NAD+ Oxidoreductase, encoded by g.27486.CDS.691 and unknown genes.